Xenobiotic tolerance in Pseudomonas putida KT2440
Subsystem of m9-EX_glc_e:7.44Context_Model (extrevaro/e-merlin), a genome-scale metabolic model of Pseudomonas putida KT2440. It holds 9 reactions and 11 genes.
The model file names no subsystems; reactions are grouped by the subsystem or pathway that their identifiers have in BiGG, VMH, KEGG or MetaCyc, so a group may be only a fragment of its pathway.

1. N  2 methyl 3 5 dinitrophenyl  4 methyl 3 5 dinitroaniline extrusion pump
   N 2 methyl 3 5 dinitrophenyl 4 methyl 3 5 dinitroaniline [cytosol] + H+ [periplasm] => N 2 methyl 3 5 dinitrophenyl 4 methyl 3 5 dinitroaniline [extracellular space] + H+ [cytosol]
   Genes: PP_3425 and PP_3426 and PP_3427

2. TNT nitroreductase 4 Hydroxylamino 2 6 dinitrotoluene
   H+ + 2 Nicotinamide adenine dinucleotide phosphate - reduced + 2 4 6 Trinitrotoluene => 4 Hydroxylamino 2 6 dinitrotoluene + H2O + 2 Nicotinamide adenine dinucleotide phosphate  (cytosol)
   Genes: PP_0920 or PP_1254 or PP_1478 or PP_2486 or PP_2489 or PP_2490 or PP_3173

3. TNT nitroreductase 4 Hydroxylamino 2 6 dinitrotoluene
   H+ + 2 Nicotinamide adenine dinucleotide - reduced + 2 4 6 Trinitrotoluene => 4 Hydroxylamino 2 6 dinitrotoluene + H2O + 2 Nicotinamide adenine dinucleotide  (cytosol)
   Genes: PP_2432 or PP_2486

4. TNT nitroreductase 2 Hydroxylamino 4 6 dinitrotoluene
   H+ + 2 Nicotinamide adenine dinucleotide phosphate - reduced + 2 4 6 Trinitrotoluene => 2 Hydroxylamino 4 6 dinitrotoluene + H2O + 2 Nicotinamide adenine dinucleotide phosphate  (cytosol)
   Genes: PP_0920 or PP_1254 or PP_1478 or PP_2486 or PP_2489 or PP_3173

5. TNT nitroreductase 2 Hydroxylamino 4 6 dinitrotoluene
   H+ + 2 Nicotinamide adenine dinucleotide - reduced + 2 4 6 Trinitrotoluene => 2 Hydroxylamino 4 6 dinitrotoluene + H2O + 2 Nicotinamide adenine dinucleotide  (cytosol)
   Genes: PP_2486

6. TNT nitroreductase Meisenheimer monohydride complex forming
   H+ + Nicotinamide adenine dinucleotide phosphate - reduced + 2 2 4 6 Trinitrotoluene => Nicotinamide adenine dinucleotide phosphate + 2 2 4 6 Trinitrotoluene Meisenheimer monohydride complex  (cytosol)
   Genes: PP_0920

7. TNT nitroreductase Meisenheimer dihydride complex forming
   H+ + Nicotinamide adenine dinucleotide phosphate - reduced + 2 2 4 6 Trinitrotoluene Meisenheimer monohydride complex => Nicotinamide adenine dinucleotide phosphate + 2 2 4 6 trinitrotoluene Meisenheimer dihydride complex  (cytosol)
   Genes: PP_0920

8. 2 4 6 trinitrotoluene extrusion pump
   H+ [periplasm] + 2 4 6 Trinitrotoluene [cytosol] => H+ [cytosol] + 2 4 6 Trinitrotoluene [extracellular space]
   Genes: PP_3425 and PP_3426 and PP_3427

9. N N bis 3 5 dinitrotolyl  amine extrusion pump
   N N bis 3 5 dinitrotolyl amine [cytosol] + H+ [periplasm] => N N bis 3 5 dinitrotolyl amine [extracellular space] + H+ [cytosol]
   Genes: PP_3425 and PP_3426 and PP_3427

Genes: PP_3425, PP_3426, PP_3427, PP_0920, PP_1254, PP_1478, PP_2486, PP_2489, PP_2490, PP_3173, PP_2432